Alanine, aspartate and glutamate metabolism in Methylophaga sp. (strain JAM7)
Subsystem of Path2Models BMID000000142709, a genome-scale metabolic model of Methylophaga sp. (strain JAM7). It holds 20 reactions and 15 genes.
The model assigns no subsystems; reactions are grouped by the KEGG pathway of their KEGG reaction, so a group may be only a fragment of its pathway. Arrows are two-way because the pipeline did not curate directions.

reaction | equation | compartment | EC | gene rule | PMID
MNXR55597_i: 5-phosphoribosylamine:diphosphate phospho-alpha-D-ribosyltransferase (glutamate-amidating) | H2O + L-glutamine zwitterion + 5-phosphoribosyl diphosphate ⇌ diphosphate(3-) + 5-phosphonato-D-ribosylaminium(1-) + L-glutamate | intracellular | 2.4.2.14 | Q7C_2676 | -
MNXR33037_i: hydrogen-carbonate:L-glutamine amido-ligase (ADP-forming, carbamate-phosphorylating) | H2O + 2 ATP + L-glutamine zwitterion + bicarbonate ⇌ 2 H(+) + carbamoyl phosphate(2-) + 2 ADP + L-glutamate + phosphate | intracellular | 6.3.5.5 | Q7C_1222 or Q7C_1223 | -
MNXR856_i: carbamoyl-phosphate:L-aspartate carbamoyltransferase | H(+) + N-carbamoyl-L-aspartate(2-) + phosphate ⇌ carbamoyl phosphate(2-) + L-aspartate(1-) | intracellular | 2.1.3.2 | Q7C_1949 | -
MNXR54990_i: IMP:L-aspartate ligase (GDP-forming) | H(+) + IMP(2-) + L-aspartate(1-) + GTP ⇌ 2 H(+) + GDP(2-) + N(6)-(1,2-dicarboxylatoethyl)-AMP(4-) + phosphate | intracellular | 6.3.4.4 | Q7C_2438 | -
MNXR514_i: N6-(1,2-dicarboxyethyl)AMP AMP-lyase (fumarate-forming) | AMP + fumarate(2-) ⇌ N(6)-(1,2-dicarboxylatoethyl)-AMP(4-) | intracellular | 4.3.2.2 | Q7C_110 | -
MNXR863_i: L-Aspartic acid:oxygen oxidoreductase (deaminating) | H2O + dioxygen + L-aspartate(1-) ⇌ NH4(+) + hydrogen peroxide + oxaloacetate | intracellular | 1.4.3.15, 1.4.3.16, 1.4.3.2 | Q7C_430 | -
MNXR33333_i: L-Glutamate:NADP+ oxidoreductase (deaminating) | H2O + NADP(+) + L-glutamate ⇌ H(+) + NH4(+) + 2-oxoglutarate + NADPH | intracellular | 1.4.1.13, 1.4.1.2, 1.4.1.3, 1.4.1.4 | Q7C_1901 or Q7C_362 or Q7C_580 | -
MNXR32641_i: L-Aspartate:2-oxoglutarate aminotransferase | oxaloacetate + L-glutamate ⇌ 2-oxoglutarate + L-aspartate(1-) | intracellular | 2.6.1.1 | Q7C_362 | -
MNXR31609_i: L-Glutamate:NADP+ oxidoreductase (transaminating) | H(+) + 2-oxoglutarate + L-glutamine zwitterion + NADPH ⇌ NADP(+) + 2 L-glutamate | intracellular | 1.4.1.13 | Q7C_580 or Q7C_1901 or Q7C_362 | -
MNXR31608_i: L-glutamate:NAD+ oxidoreductase (transaminating) | H(+) + NADH(2-) + 2-oxoglutarate + L-glutamine zwitterion ⇌ NAD(+) + 2 L-glutamate | intracellular | 1.4.1.14 | Q7C_580 or Q7C_1901 or Q7C_362 | -
MNXR32767_i: L-Glutamate:ammonia ligase (ADP-forming) | H(+) + L-glutamine zwitterion + ADP + phosphate ⇌ NH4(+) + ATP + L-glutamate | intracellular | 6.3.1.2 | Q7C_585 | -
MNXR37162_i: L-glutamine:D-fructose-6-phosphate isomerase (deaminating) | L-glutamine zwitterion + beta-D-fructofuranose 6-phosphate(2-) ⇌ 2-ammonio-2-deoxy-D-glucopyranose 6-phosphate(1-) + L-glutamate | intracellular | 2.6.1.16 | Q7C_744 | -
MNXR32818_i: L-glutamate:NAD+ oxidoreductase (deaminating) | H2O + NAD(+) + L-glutamate ⇌ H(+) + NADH(2-) + NH4(+) + 2-oxoglutarate | intracellular | 1.4.1.2, 1.4.1.3, 1.4.1.4 | Q7C_1901 or Q7C_362 or Q7C_580 | -
MNXR32635_i: L-Alanine:2-oxoglutarate aminotransferase | pyruvate + L-glutamate ⇌ 2-oxoglutarate + L-alanine zwitterion | intracellular | 2.6.1.2 | Q7C_362 | -
MNXR4909_i: Succinate-semialdehyde:NAD+ oxidoreductase | 2 H(+) + NADH(2-) + succinate(2-) ⇌ 4-oxobutanoate + H2O + NAD(+) | intracellular | 1.2.1.16, 1.2.1.24 | Q7C_664 | -
MNXR4910_i: Succinate-semialdehyde:NADP+ oxidoreductase | 2 H(+) + succinate(2-) + NADPH ⇌ 4-oxobutanoate + H2O + NADP(+) | intracellular | 1.2.1.16, 1.2.1.79 | Q7C_664 | -
MNXR32746_i: L-Glutamine amidohydrolase | H2O + L-glutamine zwitterion ⇌ NH4(+) + L-glutamate | intracellular | 1.4.1.13, 1.4.7.1, 3.5.1.2, 3.5.1.38, 4.3.3.6, 6.3.5.4, 6.3.5.5 | Q7C_585 | -
MNXR33036_i: L-aspartate:L-glutamine amido-ligase (AMP-forming) | H2O + ATP + L-glutamine zwitterion + L-aspartate(1-) ⇌ H(+) + diphosphate(3-) + AMP + L-asparagine zwitterion + L-glutamate | intracellular | 6.3.5.4 | Q7C_580 | -
MNXR783_i: L-Citrulline:L-aspartate ligase (AMP-forming) | H(+) + diphosphate(3-) + AMP + (N(omega)-L-arginino)succinate(1-) ⇌ L-citrulline zwitterion + ATP + L-aspartate(1-) | intracellular | 6.3.4.5 | Q7C_115 | -
MNXR782_i: 2-(Nomega-L-arginino)succinate arginine-lyase (fumarate-forming) | L-argininium(1+) + fumarate(2-) ⇌ (N(omega)-L-arginino)succinate(1-) | intracellular | 4.3.2.1 | Q7C_1861 | -